1262761.0 (lanl/friendlyNets): Ubiquinone and other terpenoid-quinone biosynthesis
Organism: Butyrivibrio sp. CAG:318
11 reactions and 5 genes.
The model file names no subsystems; reactions are grouped by the subsystem or pathway that their identifiers have in BiGG, VMH, KEGG or MetaCyc, so a group may be only a fragment of its pathway.

- 2-Oxoglutarate + L-Tyrosine <=> L-Glutamate + p-hydroxyphenylpyruvate in the cytosol. L-Tyrosine:2-oxoglutarate aminotransferase (EC 2.6.1.1, 2.6.1.5, 2.6.1.57), encoded by CDC38118.1 or CDC38121.1 or CDC38121.1 or CDC39730.1 or CDC38121.1 or CDC38759.1 or CDC38633.1.
- Chorismate => 4-Hydroxybenzoate + Pyruvate in the cytosol. chorismate pyruvate-lyase (4-hydroxybenzoate-forming) (EC 4.1.3.40), no gene assigned.
- 4-Hydroxybenzoate + Farnesylfarnesylgeraniol => 3-Octaprenyl-4-hydroxybenzoate + PPi + H+ in the cytosol. all-trans-octaprenyl-diphosphate:4-hydroxybenzoate 3-octaprenyltransferase (EC 2.5.1.-, 2.5.1.39), no gene assigned.
- Chorismate => Isochorismate in the cytosol. Chorismate hydroxymutase (EC 5.4.4.2, 5.4.99.6), no gene assigned.
- Isochorismate + 2-Oxoglutarate + H+ => CO2 + 2-Succinyl-5-enolpyruvyl-6-hydroxy-3-cyclohexene-1-carboxylate in the cytosol. 2-succinyl-5-enolpyruvyl-6-hydroxy-3-cyclohexene-1-carboxylate synthase (EC 2.2.1.9), no gene assigned.
- 2-Succinyl-5-enolpyruvyl-6-hydroxy-3-cyclohexene-1-carboxylate => SHCHC + Pyruvate in the cytosol. 2-succinyl-6-hydroxy-2,4-cyclohexadiene-1-carboxylate synthase (EC 4.2.99.20), no gene assigned.
- SHCHC => H2O + Succinylbenzoate in the cytosol. (1R,6R)-6-hydroxy-2-succinylcyclohexa-2,4-diene-1-carboxylate hydrolyase (2-succinylbenzoate-forming) (EC 4.2.1.113), no gene assigned.
- Succinylbenzoate + ATP + CoA => PPi + AMP + H+ + Succinylbenzoyl-CoA in the cytosol. O-Succinylbenzoate:CoA ligase (AMP-forming) (EC 6.2.1.26), no gene assigned.
- 2-Octaprenyl-6-methoxyphenol + NADPH + O2 => H2O + NADP + H+ + 2-Octaprenyl-6-methoxy-1,4-benzoquinone in the cytosol. rxn03396 (EC 1.14.13.-), no gene assigned.
- 2-Octaprenyl-6-methoxy-1,4-benzoquinone + S-Adenosyl-L-methionine => 2-Octaprenyl-3-methyl-6-methoxy-1,4-benzoquinone + S-Adenosyl-homocysteine + H+ in the cytosol. rxn03397_c0 (EC 2.1.1.201), no gene assigned.
- O2 + NADPH + H+ + 2-Octaprenyl-3-methyl-6-methoxy-1,4-benzoquinone => 2-Octaprenyl-3-methyl-5-hydroxy-6-methoxy-1,4-benzoquinone + H2O + NADP in the cytosol. 2-Octaprenyl-3-methyl-6-methoxy-1,4-benzoquinone ,NADPH2:oxygen oxidoreductase (EC 1.14.13.-), no gene assigned.